Biosynthesis of secondary metabolites - Rhodococcus sp. DN22 (part 1 of 2)
KEGG pathway rhoo01110
Organism: Rhodococcus sp. DN22 (Prokaryotes > Bacteria > Actinomycetota > Rhodococcus)
Derived from the reference map by orthology, which does not show that the pathway is active here.
Only part of this genome's gene assignments is listed here.
Class: Pathway map

Valine/isoleucine biosynthesis, pyruvate => valine / 2-oxobutanoate => isoleucine (module M00019, complete in this genome)
1) Pyruvate <=> (S)-2-Acetolactate. (S)-2-Acetolactate + CO2 <=> 2 Pyruvate (R00226, EC 2.2.1.6). Catalysed by acetolactate synthase I/III small subunit: ilvN (RA302_11640).
2) (S)-2-Acetolactate <=> 3-Hydroxy-3-methyl-2-oxobutanoic acid (R05071, EC 1.1.1.86). Catalysed by ketol-acid reductoisomerase: ilvC (RA302_11645).
3) 3-Hydroxy-3-methyl-2-oxobutanoic acid <=> (R)-2,3-Dihydroxy-3-methylbutanoate. (R)-2,3-Dihydroxy-3-methylbutanoate + NADP+ <=> 3-Hydroxy-3-methyl-2-oxobutanoic acid + NADPH + H+ (R04440, EC 1.1.1.86). Catalysed by ketol-acid reductoisomerase: ilvC.
* Alternative to steps 2-3: (S)-2-Acetolactate => (R)-2,3-Dihydroxy-3-methylbutanoate. (R)-2,3-Dihydroxy-3-methylbutanoate + NADP+ <=> (S)-2-Acetolactate + NADPH + H+ (R04439, EC 1.1.1.86). Catalysed by ketol-acid reductoisomerase: ilvC.
4) (R)-2,3-Dihydroxy-3-methylbutanoate <=> 3-Methyl-2-oxobutanoic acid. (R)-2,3-Dihydroxy-3-methylbutanoate <=> 3-Methyl-2-oxobutanoic acid + H2O (R04441, EC 4.2.1.9). Catalysed by dihydroxy-acid dehydratase: ilvD (RA302_11625), ilvD (RA302_24580).
5) 3-Methyl-2-oxobutanoic acid <=> L-Valine. Reaction R01214.
6) New starting compound: 2-Oxobutanoate <=> (S)-2-Aceto-2-hydroxybutanoate. Pyruvate + 2-Oxobutanoate <=> (S)-2-Aceto-2-hydroxybutanoate + CO2 (R08648, EC 2.2.1.6). Catalysed by acetolactate synthase I/III small subunit: ilvN.
7) (S)-2-Aceto-2-hydroxybutanoate <=> (R)-3-Hydroxy-3-methyl-2-oxopentanoate (R05069, EC 1.1.1.86). Catalysed by ketol-acid reductoisomerase: ilvC.
8) (R)-3-Hydroxy-3-methyl-2-oxopentanoate <=> (R)-2,3-Dihydroxy-3-methylpentanoate. (R)-2,3-Dihydroxy-3-methylpentanoate + NADP+ <=> (R)-3-Hydroxy-3-methyl-2-oxopentanoate + NADPH + H+ (R05068, EC 1.1.1.86). Catalysed by ketol-acid reductoisomerase: ilvC.
9) (R)-2,3-Dihydroxy-3-methylpentanoate <=> (S)-3-Methyl-2-oxopentanoic acid. (R)-2,3-Dihydroxy-3-methylpentanoate <=> (S)-3-Methyl-2-oxopentanoic acid + H2O (R05070, EC 4.2.1.9). Catalysed by dihydroxy-acid dehydratase: ilvD.
10) (S)-3-Methyl-2-oxopentanoic acid <=> L-Isoleucine. Reaction R02199.

Histidine biosynthesis, PRPP => histidine (module M00026, complete in this genome)
1) 5-Phospho-alpha-D-ribose 1-diphosphate <=> 1-(5-Phospho-D-ribosyl)-ATP. 1-(5-Phospho-D-ribosyl)-ATP + Diphosphate <=> ATP + 5-Phospho-alpha-D-ribose 1-diphosphate (R01071, EC 2.4.2.17). Catalysed by ATP phosphoribosyltransferase: hisG (RA302_15095).
2) 1-(5-Phospho-D-ribosyl)-ATP <=> Phosphoribosyl-AMP. Reaction R04035.
3) Phosphoribosyl-AMP <=> 5-(5-Phospho-D-ribosylaminoformimino)-1-(5-phosphoribosyl)-imidazole-4-carboxamide. Phosphoribosyl-AMP + H2O <=> 5-(5-Phospho-D-ribosylaminoformimino)-1-(5-phosphoribosyl)-imidazole-4-carboxamide (R04037, EC 3.5.4.19). Catalysed by phosphoribosyl-AMP cyclohydrolase: hisI (RA302_16410).
4) 5-(5-Phospho-D-ribosylaminoformimino)-1-(5-phosphoribosyl)-imidazole-4-carboxamide <=> N-(5'-Phospho-D-1'-ribulosylformimino)-5-amino-1-(5''-phospho-D-ribosyl)-4-imidazolecarboxamide (R04640, EC 5.3.1.16). Catalysed by phosphoribosyl isomerase A: priA (RA302_16440).
5) N-(5'-Phospho-D-1'-ribulosylformimino)-5-amino-1-(5''-phospho-D-ribosyl)-4-imidazolecarboxamide <=> D-erythro-1-(Imidazol-4-yl)glycerol 3-phosphate. N-(5'-Phospho-D-1'-ribulosylformimino)-5-amino-1-(5''-phospho-D-ribosyl)-4-imidazolecarboxamide + L-Glutamine <=> D-erythro-1-(Imidazol-4-yl)glycerol 3-phosphate + 1-(5'-Phosphoribosyl)-5-amino-4-imidazolecarboxamide + L-Glutamate (R04558, EC 4.3.2.10). Catalysed by imidazole glycerol-phosphate synthase subunit HisF: hisF (RA302_16430); imidazole glycerol-phosphate synthase subunit HisH: hisH (RA302_16450).
6) D-erythro-1-(Imidazol-4-yl)glycerol 3-phosphate <=> 3-(Imidazol-4-yl)-2-oxopropyl phosphate. D-erythro-1-(Imidazol-4-yl)glycerol 3-phosphate <=> 3-(Imidazol-4-yl)-2-oxopropyl phosphate + H2O (R03457, EC 4.2.1.19). Catalysed by imidazoleglycerol-phosphate dehydratase: hisB (RA302_16465).
7) 3-(Imidazol-4-yl)-2-oxopropyl phosphate <=> L-Histidinol phosphate. Reaction R03243.
8) L-Histidinol phosphate <=> L-Histidinol. L-Histidinol phosphate + H2O <=> L-Histidinol + Orthophosphate (R03013, EC 3.1.3.15). Catalysed by histidinol-phosphatase: hisN (RA302_11135), hisN (RA302_34390).
9) L-Histidinol <=> L-Histidinal. L-Histidinol + NAD+ <=> L-Histidinal + NADH + H+ (R03012, EC 1.1.1.23). Catalysed by histidinol dehydrogenase: hisD (RA302_16475).
10) L-Histidinal <=> L-Histidine. L-Histidinal + H2O + NAD+ <=> L-Histidine + NADH + H+ (R01163, EC 1.1.1.23). Catalysed by histidinol dehydrogenase: hisD.

Shikimate pathway, phosphoenolpyruvate + erythrose-4P => chorismate (module M00022, complete in this genome)
1) Phosphoenolpyruvate + D-Erythrose 4-phosphate <=> 2-Dehydro-3-deoxy-D-arabino-heptonate 7-phosphate. Phosphoenolpyruvate + D-Erythrose 4-phosphate + H2O <=> 2-Dehydro-3-deoxy-D-arabino-heptonate 7-phosphate + Orthophosphate (R01826, EC 2.5.1.54). Catalysed by 3-deoxy-7-phosphoheptulonate synthase: RA302_17105.
2) 2-Dehydro-3-deoxy-D-arabino-heptonate 7-phosphate <=> 3-Dehydroquinate. 2-Dehydro-3-deoxy-D-arabino-heptonate 7-phosphate <=> 3-Dehydroquinate + Orthophosphate (R03083, EC 4.2.3.4). Catalysed by 3-dehydroquinate synthase: aroB (RA302_14150).
3) 3-Dehydroquinate <=> 3-Dehydroshikimate. 3-Dehydroquinate <=> 3-Dehydroshikimate + H2O (R03084, EC 4.2.1.10). Catalysed by 3-dehydroquinate dehydratase II: aroQ (RA302_14155), aroQ (RA302_18270).
4) 3-Dehydroshikimate <=> Shikimate. Reaction R02413.
5) Shikimate <=> Shikimate 3-phosphate. Reaction R02412.
6) Shikimate 3-phosphate <=> 5-O-(1-Carboxyvinyl)-3-phosphoshikimate. Phosphoenolpyruvate + Shikimate 3-phosphate <=> Orthophosphate + 5-O-(1-Carboxyvinyl)-3-phosphoshikimate (R03460, EC 2.5.1.19). Catalysed by 3-phosphoshikimate 1-carboxyvinyltransferase: aroA (RA302_10805).
7) 5-O-(1-Carboxyvinyl)-3-phosphoshikimate <=> Chorismate. 5-O-(1-Carboxyvinyl)-3-phosphoshikimate <=> Chorismate + Orthophosphate (R01714, EC 4.2.3.5). Catalysed by chorismate synthase: aroC (RA302_14140).

Glyoxylate cycle (module M00012, complete in this genome)
1) Acetyl-CoA + Oxaloacetate <=> Citrate. Citrate + CoA <=> Acetyl-CoA + H2O + Oxaloacetate (R00351, EC 2.3.3.5). Catalysed by 2-methylcitrate synthase: RA302_24505.
2) Citrate <=> cis-Aconitate. Citrate <=> cis-Aconitate + H2O (R01325, EC 4.2.1.3). Catalysed by aconitate hydratase A / 2-methylisocitrate dehydratase: acnA (RA302_14530).
3) cis-Aconitate <=> Isocitrate. Isocitrate <=> cis-Aconitate + H2O (R01900, EC 4.2.1.3). Catalysed by aconitate hydratase A / 2-methylisocitrate dehydratase: acnA.
4) Isocitrate <=> Glyoxylate. Isocitrate <=> Succinate + Glyoxylate (R00479, EC 4.1.3.1). Catalysed by isocitrate/methylisocitrate lyase: aceA (RA302_07885).
5) Acetyl-CoA + Glyoxylate => (S)-Malate. Reaction R00472 or R00473 then R10612.
6) (S)-Malate <=> Oxaloacetate. Reaction R00342.

dTDP-L-Rha biosynthesis, Glc-1P => dTDP-L-Rha (module M00793, complete in this genome)
1) D-Glucose 1-phosphate <=> dTDP-glucose. dTTP + D-Glucose 1-phosphate <=> Diphosphate + dTDP-glucose (R02328, EC 2.7.7.24). Catalysed by glucose-1-phosphate thymidylyltransferase: rfbA (RA302_01295).
2) dTDP-glucose <=> dTDP-4-oxo-6-deoxy-D-glucose. dTDP-glucose <=> dTDP-4-oxo-6-deoxy-D-glucose + H2O (R06513, EC 4.2.1.46). Catalysed by dTDP-glucose 4,6-dehydratase: rfbB (RA302_01300).
3) dTDP-4-oxo-6-deoxy-D-glucose <=> dTDP-4-dehydro-beta-L-rhamnose (R06514, EC 5.1.3.13). Catalysed by dTDP-4-dehydrorhamnose 3,5-epimerase: rfbC (RA302_01290).
4) dTDP-4-dehydro-beta-L-rhamnose <=> dTDP-L-rhamnose. dTDP-L-rhamnose + NADP+ <=> dTDP-4-dehydro-beta-L-rhamnose + NADPH + H+ (R02777, EC 1.1.1.133). Catalysed by dTDP-4-dehydrorhamnose reductase: rfbD (RA302_10630).

Leucine biosynthesis, 2-oxoisovalerate => 2-oxoisocaproate (module M00432, complete in this genome)
1) 3-Methyl-2-oxobutanoic acid + Acetyl-CoA <=> alpha-Isopropylmalate. alpha-Isopropylmalate + CoA <=> Acetyl-CoA + 3-Methyl-2-oxobutanoic acid + H2O (R01213, EC 2.3.3.13). Catalysed by 2-isopropylmalate synthase: RA302_05185.
2) alpha-Isopropylmalate <=> (2R,3S)-3-Isopropylmalate. alpha-Isopropylmalate <=> 2-Isopropylmaleate + H2O (R03968, EC 4.2.1.33). Catalysed by 3-isopropylmalate/(R)-2-methylmalate dehydratase large subunit: leuC (RA302_11700); 3-isopropylmalate/(R)-2-methylmalate dehydratase small subunit: leuD (RA302_11705). Then: (2R,3S)-3-Isopropylmalate <=> 2-Isopropylmaleate + H2O (R04001, EC 4.2.1.33). Catalysed by 3-isopropylmalate/(R)-2-methylmalate dehydratase large subunit: leuC; 3-isopropylmalate/(R)-2-methylmalate dehydratase small subunit: leuD.
3) (2R,3S)-3-Isopropylmalate => 4-Methyl-2-oxopentanoate. Reaction R04426 then R01652.

Cysteine biosynthesis, serine => cysteine (module M00021, complete in this genome)
1) L-Serine <=> O-Acetyl-L-serine. L-Serine + Acetyl-CoA <=> O-Acetyl-L-serine + CoA (R00586, EC 2.3.1.30). Catalysed by serine O-acetyltransferase: epsC (RA302_05285).
2) O-Acetyl-L-serine + Hydrogen sulfide <=> L-Cysteine. O-Acetyl-L-serine + Hydrogen sulfide <=> L-Cysteine + Acetate (R00897, EC 2.5.1.47). Catalysed by cysteine synthase: RA302_08385.

C5 isoprenoid biosynthesis, non-mevalonate pathway (module M00096, partly present)
1) D-Glyceraldehyde 3-phosphate + Pyruvate <=> 1-Deoxy-D-xylulose 5-phosphate. Pyruvate + D-Glyceraldehyde 3-phosphate <=> 1-Deoxy-D-xylulose 5-phosphate + CO2 (R05636, EC 2.2.1.7). Catalysed by 1-deoxy-D-xylulose-5-phosphate synthase: dxs (RA302_13520).
2) 1-Deoxy-D-xylulose 5-phosphate <=> 2-C-Methyl-D-erythritol 4-phosphate. 2-C-Methyl-D-erythritol 4-phosphate + NADP+ <=> 1-Deoxy-D-xylulose 5-phosphate + NADPH + H+ (R05688, EC 1.1.1.267). Catalysed by 1-deoxy-D-xylulose-5-phosphate reductoisomerase: dxr (RA302_12160).
3) 2-C-Methyl-D-erythritol 4-phosphate <=> 4-(Cytidine 5'-diphospho)-2-C-methyl-D-erythritol. 2-C-Methyl-D-erythritol 4-phosphate + CTP <=> 4-(Cytidine 5'-diphospho)-2-C-methyl-D-erythritol + Diphosphate (R05633, EC 2.7.7.60). Catalysed by 2-C-methyl-D-erythritol 4-phosphate cytidylyltransferase: ispD (RA302_03680).
4) 4-(Cytidine 5'-diphospho)-2-C-methyl-D-erythritol <=> 2-Phospho-4-(cytidine 5'-diphospho)-2-C-methyl-D-erythritol. Reaction R05634.
5) 2-Phospho-4-(cytidine 5'-diphospho)-2-C-methyl-D-erythritol <=> 2-C-Methyl-D-erythritol 2,4-cyclodiphosphate. 2-Phospho-4-(cytidine 5'-diphospho)-2-C-methyl-D-erythritol <=> 2-C-Methyl-D-erythritol 2,4-cyclodiphosphate + CMP (R05637, EC 4.6.1.12). Catalysed by 2-C-methyl-D-erythritol 2,4-cyclodiphosphate synthase: ispF (RA302_03685).
6) 2-C-Methyl-D-erythritol 2,4-cyclodiphosphate <=> 1-Hydroxy-2-methyl-2-butenyl 4-diphosphate. 2-C-Methyl-D-erythritol 2,4-cyclodiphosphate + 2 Reduced ferredoxin <=> 1-Hydroxy-2-methyl-2-butenyl 4-diphosphate + H2O + 2 Oxidized ferredoxin (R08689, EC 1.17.7.1). Catalysed by (E)-4-hydroxy-3-methylbut-2-enyl-diphosphate synthase: ispG (RA302_12170). Alternatively: 1-Hydroxy-2-methyl-2-butenyl 4-diphosphate + H2O + Oxidized flavodoxin <=> 2-C-Methyl-D-erythritol 2,4-cyclodiphosphate + Reduced flavodoxin (R10859, EC 1.17.7.3). Catalysed by (E)-4-hydroxy-3-methylbut-2-enyl-diphosphate synthase: ispG.
7) 1-Hydroxy-2-methyl-2-butenyl 4-diphosphate <=> Isopentenyl diphosphate. Reaction R05884.
8) Isopentenyl diphosphate <=> Dimethylallyl diphosphate. Reaction R01123.

Siroheme biosynthesis, glutamyl-tRNA => siroheme (module M00846, partly present)
1) L-Glutamyl-tRNA(Glu) <=> (S)-4-Amino-5-oxopentanoate. Reaction R04109.
2) (S)-4-Amino-5-oxopentanoate <=> 5-Aminolevulinate. 5-Aminolevulinate <=> (S)-4-Amino-5-oxopentanoate (R02272, EC 5.4.3.8). Catalysed by glutamate-1-semialdehyde 2,1-aminomutase: hemL (RA302_08335).
3) 5-Aminolevulinate <=> Porphobilinogen. 2 5-Aminolevulinate <=> Porphobilinogen + 2 H2O (R00036, EC 4.2.1.24). Catalysed by porphobilinogen synthase: hemB (RA302_08230).
4) Porphobilinogen <=> Hydroxymethylbilane. 4 Porphobilinogen + H2O <=> Hydroxymethylbilane + 4 Ammonia (R00084, EC 2.5.1.61). Catalysed by hydroxymethylbilane synthase: hemC (RA302_08220).
5) Hydroxymethylbilane <=> Uroporphyrinogen III. Reaction R03165.
6) Uroporphyrinogen III <=> Precorrin 2. 2 S-Adenosyl-L-methionine + Uroporphyrinogen III <=> 2 S-Adenosyl-L-homocysteine + Precorrin 2 (R03194, EC 2.1.1.107). Catalysed by uroporphyrin-III C-methyltransferase / precorrin-2 dehydrogenase / sirohydrochlorin ferrochelatase: cobA (RA302_12425).
7) Precorrin 2 <=> Sirohydrochlorin. Precorrin 2 + NAD+ <=> Sirohydrochlorin + NADH + H+ (R03947, EC 1.3.1.76). Catalysed by uroporphyrin-III C-methyltransferase / precorrin-2 dehydrogenase / sirohydrochlorin ferrochelatase: cobA.
8) Sirohydrochlorin <=> Siroheme. Siroheme + 2 H+ <=> Fe2+ + Sirohydrochlorin (R02864, EC 4.99.1.4). Catalysed by uroporphyrin-III C-methyltransferase / precorrin-2 dehydrogenase / sirohydrochlorin ferrochelatase: cobA.

Heme biosynthesis, plants and bacteria, glutamate => heme (module M00121, partly present)
1) L-Glutamate <=> L-Glutamyl-tRNA(Glu). tRNA(Glu) + L-Glutamate + ATP <=> L-Glutamyl-tRNA(Glu) + Diphosphate + AMP (R05578, EC 6.1.1.17). Catalysed by glutamyl-tRNA synthetase: gluQRS (RA302_01920), gltX (RA302_11670).
2) L-Glutamyl-tRNA(Glu) <=> (S)-4-Amino-5-oxopentanoate. Reaction R04109.
3) (S)-4-Amino-5-oxopentanoate <=> 5-Aminolevulinate. Reaction R02272 (hemL), as in step 2 of module M00846.
4) 5-Aminolevulinate <=> Porphobilinogen. Reaction R00036 (hemB), as in step 3 of module M00846.
5) Porphobilinogen <=> Hydroxymethylbilane. Reaction R00084 (hemC), as in step 4 of module M00846.
6) Hydroxymethylbilane <=> Uroporphyrinogen III. Reaction R03165.
7) Uroporphyrinogen III <=> Coproporphyrinogen III. Uroporphyrinogen III <=> Coproporphyrinogen III + 4 CO2 (R03197, EC 4.1.1.37). Catalysed by uroporphyrinogen decarboxylase: hemE (RA302_13575).
8) Coproporphyrinogen III <=> Protoporphyrinogen IX. Reaction R03220 or R06895.
9) Protoporphyrinogen IX => Protoporphyrin. Reaction R03222 or R09489 or R12605.
10) Protoporphyrin <=> Heme. Reaction R00310.

Trehalose biosynthesis, D-glucose-1P => trehalose (module M00565, partly present)
1) D-Glucose 1-phosphate <=> ADP-glucose. ATP + D-Glucose 1-phosphate <=> Diphosphate + ADP-glucose (R00948, EC 2.7.7.27). Catalysed by glucose-1-phosphate adenylyltransferase: glgC (RA302_20185).
2) ADP-glucose <=> Amylose. Reaction R02421.
3) Amylose <=> Starch (R02110, EC 2.4.1.18). Catalysed by 1,4-alpha-glucan branching enzyme: glgB (RA302_18795).
4) Starch <=> Maltodextrin. Starch + n H2O <=> (n+1) Maltodextrin (R11261, EC 3.2.1.68). Catalysed by isoamylase: glgX (RA302_16750).
5) Maltodextrin <=> 1-alpha-D-[(1->4)-alpha-D-Glucosyl](n-1)-alpha-D-glucopyranoside (R01824, EC 5.4.99.15). Catalysed by (1->4)-alpha-D-glucan 1-alpha-D-glucosylmutase: treY (RA302_16755).
6) 1-alpha-D-[(1->4)-alpha-D-Glucosyl](n-1)-alpha-D-glucopyranoside <=> alpha,alpha-Trehalose. 1-alpha-D-[(1->4)-alpha-D-Glucosyl](n-1)-alpha-D-glucopyranoside + H2O <=> alpha,alpha-Trehalose + Maltodextrin (R11256, EC 3.2.1.141). Catalysed by maltooligosyltrehalose trehalohydrolase: treZ (RA302_16850).

Ergothioneine biosynthesis, bacteria, histidine => ergothioneine (module M01062, partly present)
1) L-Glutamate + L-Cysteine => gamma-L-Glutamyl-L-cysteine. ATP + L-Glutamate + L-Cysteine <=> ADP + Orthophosphate + gamma-L-Glutamyl-L-cysteine (R00894, EC 6.3.2.2). Catalysed by glutamate---cysteine ligase: egtA (RA302_21020).
2) New starting compound: L-Histidine => Hercynine. L-Histidine + 3 S-Adenosyl-L-methionine + H+ <=> Hercynine + 3 S-Adenosyl-L-homocysteine (R01169, EC 2.1.1.44). Catalysed by L-histidine Nalpha-methyltransferase: egtD (RA302_21005).
3) gamma-L-Glutamyl-L-cysteine + Hercynine => gamma-L-Glutamyl-S-(hercyn-2-yl)-L-cysteine S-oxide. Hercynine + gamma-L-Glutamyl-L-cysteine + Oxygen <=> gamma-L-Glutamyl-S-(hercyn-2-yl)-L-cysteine S-oxide + H2O (R11013, EC 1.14.99.50). Catalysed by gamma-glutamyl hercynylcysteine S-oxide synthase: egtB (RA302_21015).
4) gamma-L-Glutamyl-S-(hercyn-2-yl)-L-cysteine S-oxide => S-(Hercyn-2-yl)-L-cysteine S-oxide. gamma-L-Glutamyl-S-(hercyn-2-yl)-L-cysteine S-oxide + H2O <=> S-(Hercyn-2-yl)-L-cysteine S-oxide + L-Glutamate (R11021, EC 3.5.1.118). Catalysed by gamma-glutamyl hercynylcysteine S-oxide hydrolase: egtC (RA302_21010).
5) S-(Hercyn-2-yl)-L-cysteine S-oxide => Ergothioneine. Reaction R11023.

Ornithine-ammonia cycle (module M00978, partly present)
1) Ammonia <=> L-Glutamine. Reaction R00253.
2) L-Glutamine <=> Carbamoyl phosphate. 2 ATP + L-Glutamine + HCO3- + H2O <=> 2 ADP + Orthophosphate + L-Glutamate + Carbamoyl phosphate (R00575, EC 6.3.5.5). Catalysed by carbamoyl-phosphate synthase large subunit: carB (RA302_14205); carbamoyl-phosphate synthase small subunit: carA (RA302_14200).
3) Carbamoyl phosphate <=> L-Citrulline. Carbamoyl phosphate + L-Ornithine <=> Orthophosphate + L-Citrulline (R01398, EC 2.1.3.3). Catalysed by ornithine carbamoyltransferase: argF (RA302_15595).
4) L-Citrulline <=> N-(L-Arginino)succinate. Reaction R01954.
5) N-(L-Arginino)succinate <=> L-Arginine. N-(L-Arginino)succinate <=> Fumarate + L-Arginine (R01086, EC 4.3.2.1). Catalysed by argininosuccinate lyase: argH (RA302_15580).
6) L-Arginine <=> CO2 + Ammonia. Reaction R13308.

Further reactions
* OPC8-CoA <=> trans-2-Enoyl-OPC8-CoA. OPC8-CoA + FAD <=> trans-2-Enoyl-OPC8-CoA + FADH2 (R07888, EC 1.3.3.6). Catalysed by acyl-CoA oxidase: RA302_08325.
* OPC6-CoA <=> trans-2-Enoyl-OPC6-CoA. OPC6-CoA + FAD <=> trans-2-Enoyl-OPC6-CoA + FADH2 (R07892, EC 1.3.3.6). Catalysed by acyl-CoA oxidase: RA302_08325.
* OPC4-CoA <=> trans-2-Enoyl-OPC4-CoA. OPC4-CoA + FAD <=> trans-2-Enoyl-OPC4-CoA + FADH2 (R07896, EC 1.3.3.6). Catalysed by acyl-CoA oxidase: RA302_08325.
* 15-cis-Phytoene <=> all-trans-Phytofluene. 15-cis-Phytoene + Acceptor <=> all-trans-Phytofluene + Reduced acceptor (R09692, EC 1.3.99.28, 1.3.99.29, 1.3.99.31). Catalysed by phytoene desaturase: crtI (RA302_17075).
* all-trans-Phytofluene <=> all-trans-zeta-Carotene. all-trans-Phytofluene + Acceptor <=> all-trans-zeta-Carotene + Reduced acceptor (R04787, EC 1.3.99.28, 1.3.99.29, 1.3.99.31). Catalysed by phytoene desaturase: crtI.
* all-trans-zeta-Carotene <=> all-trans-Neurosporene. all-trans-zeta-Carotene + Reduced acceptor + Oxygen <=> all-trans-Neurosporene + 2 H2O + Acceptor (R04798, EC 1.3.99.26, 1.3.99.28, 1.3.99.31). Catalysed by phytoene desaturase: crtI.
* all-trans-Neurosporene <=> Lycopene. all-trans-Neurosporene + Reduced acceptor + Oxygen <=> Lycopene + Acceptor + 2 H2O (R04800, EC 1.3.99.26, 1.3.99.31). Catalysed by phytoene desaturase: crtI.
* Acetyl-CoA <=> Acetoacetyl-CoA. 2 Acetyl-CoA <=> CoA + Acetoacetyl-CoA (R00238, EC 2.3.1.9). Catalysed by acetyl-CoA C-acetyltransferase: RA302_21160, RA302_25720, RA302_27720, RA302_30965.
* (5S,6S)-6-Amino-5-hydroxycyclohexa-1,3-diene-1-carboxylate <=> (1R,6S)-6-Amino-5-oxocyclohex-2-ene-1-carboxylate (R09707, EC 5.3.3.17). Catalysed by trans-2,3-dihydro-3-hydroxyanthranilate isomerase: RA302_31655.
* Isochorismate <=> 2-Succinyl-5-enolpyruvyl-6-hydroxy-3-cyclohexene-1-carboxylate. Isochorismate + 2-Oxoglutarate <=> 2-Succinyl-5-enolpyruvyl-6-hydroxy-3-cyclohexene-1-carboxylate + CO2 (R08165, EC 2.2.1.9). Catalysed by 2-succinyl-5-enolpyruvyl-6-hydroxy-3-cyclohexene-1-carboxylate synthase: menD (RA302_08525).
* 2-Succinylbenzoate <=> 2-Succinylbenzoyl-CoA. ATP + 2-Succinylbenzoate + CoA <=> AMP + Diphosphate + 2-Succinylbenzoyl-CoA (R04030, EC 6.2.1.26). Catalysed by o-succinylbenzoate---CoA ligase: menE (RA302_08440).
* 1,4-Dihydroxy-2-naphthoyl-CoA <=> 1,4-Dihydroxy-2-naphthoate. 1,4-Dihydroxy-2-naphthoyl-CoA + H2O <=> 1,4-Dihydroxy-2-naphthoate + CoA (R07262, EC 3.1.2.28). Catalysed by 1,4-dihydroxy-2-naphthoyl-CoA hydrolase: RA302_14740.
* 2-Phosphoglycolate <=> Glycolate. 2-Phosphoglycolate + H2O <=> Glycolate + Orthophosphate (R01334, EC 3.1.3.18). Catalysed by phosphoglycolate phosphatase: RA302_17525.
* Hydrogen peroxide <=> Oxygen. 2 Hydrogen peroxide <=> Oxygen + 2 H2O (R00009, EC 1.11.1.6). Catalysed by catalase: RA302_02365, RA302_28160.
* Glycine <=> L-Serine. 5,10-Methylenetetrahydrofolate + Glycine + H2O <=> Tetrahydrofolate + L-Serine (R00945, EC 2.1.2.1). Catalysed by glycine hydroxymethyltransferase: glyA (RA302_18930), glyA (RA302_20640).
* Glycine <=> Ammonia. Glycine + Tetrahydrofolate + NAD+ <=> 5,10-Methylenetetrahydrofolate + Ammonia + CO2 + NADH + H+ (R01221, EC 1.4.1.27). Catalysed by glycine cleavage system P protein (glycine dehydrogenase): gcvP (RA302_15285); dihydrolipoyl dehydrogenase: lpdA (RA302_07705), lpdA (RA302_22435), lpdA (RA302_24480), lpdA (RA302_29740); glycine cleavage system T protein (aminomethyltransferase): gcvT (RA302_17285); glycine cleavage system H protein: gcvH (RA302_15310).
* 2,5-Diamino-6-(5-phospho-D-ribosylamino)pyrimidin-4(3H)-one <=> 5-Amino-6-(5'-phosphoribosylamino)uracil. 2,5-Diamino-6-(5-phospho-D-ribosylamino)pyrimidin-4(3H)-one + H2O <=> 5-Amino-6-(5'-phosphoribosylamino)uracil + Ammonia (R03459, EC 3.5.4.26). Catalysed by diaminohydroxyphosphoribosylaminopyrimidine deaminase / 5-amino-6-(5-phosphoribosylamino)uracil reductase: ribD (RA302_14285).
* 5-Amino-6-(5'-phosphoribosylamino)uracil <=> 5-Amino-6-(5'-phospho-D-ribitylamino)uracil. 5-Amino-6-(5'-phospho-D-ribitylamino)uracil + NADP+ <=> 5-Amino-6-(5'-phosphoribosylamino)uracil + NADPH + H+ (R03458, EC 1.1.1.193). Catalysed by diaminohydroxyphosphoribosylaminopyrimidine deaminase / 5-amino-6-(5-phosphoribosylamino)uracil reductase: ribD.
* D-Fructose 6-phosphate <=> D-Mannose 6-phosphate. D-Mannose 6-phosphate <=> D-Fructose 6-phosphate (R00772, EC 5.3.1.8). Catalysed by mannose-6-phosphate isomerase: manA (RA302_10690).
* Anthraniloyl-CoA <=> 2-Methylquinolin-4-ol. Anthraniloyl-CoA + 2 Malonyl-CoA <=> 2-Methylquinolin-4-ol + 3 CO2 + 3 CoA (R12049, EC 2.3.1.-). Catalysed by acyl carrier protein: acpM (RA302_17585).
* Indoleglycerol phosphate <=> Indole. Indoleglycerol phosphate <=> Indole + D-Glyceraldehyde 3-phosphate (R02340, EC 4.2.1.20). Catalysed by tryptophan synthase alpha chain: trpA (RA302_15895).
* L-Methionine <=> S-Adenosyl-L-methionine. Orthophosphate + Diphosphate + S-Adenosyl-L-methionine <=> ATP + L-Methionine + H2O (R00177, EC 2.5.1.6). Catalysed by S-adenosylmethionine synthetase: metK (RA302_14240).
* (2S,4S)-4-Hydroxy-2,3,4,5-tetrahydrodipicolinate <=> 2,3,4,5-Tetrahydrodipicolinate. 2,3,4,5-Tetrahydrodipicolinate + NAD+ + H2O <=> (2S,4S)-4-Hydroxy-2,3,4,5-tetrahydrodipicolinate + NADH + H+ (R04198, EC 1.17.1.8). Catalysed by 4-hydroxy-tetrahydrodipicolinate reductase: dapB (RA302_12790).
* (2S,4S)-4-Hydroxy-2,3,4,5-tetrahydrodipicolinate <=> 2,3,4,5-Tetrahydrodipicolinate. 2,3,4,5-Tetrahydrodipicolinate + NADP+ + H2O <=> (2S,4S)-4-Hydroxy-2,3,4,5-tetrahydrodipicolinate + NADPH + H+ (R04199, EC 1.17.1.8). Catalysed by 4-hydroxy-tetrahydrodipicolinate reductase: dapB.
* LL-2,6-Diaminoheptanedioate <=> meso-2,6-Diaminoheptanedioate (R02735, EC 5.1.1.7). Catalysed by diaminopimelate epimerase: dapF (RA302_13165).
* meso-2,6-Diaminoheptanedioate <=> L-Lysine. meso-2,6-Diaminoheptanedioate <=> L-Lysine + CO2 (R00451, EC 4.1.1.20). Catalysed by diaminopimelate decarboxylase: lysA (RA302_18630), lysA (RA302_18975).
* L-4-Hydroxyphenylglycine + L-Arginine + L-Serine <=> Nocardicin G. 5 ATP + 3 L-4-Hydroxyphenylglycine + L-Arginine + L-Serine + H2O <=> 5 AMP + 5 Diphosphate + Nocardicin G + L-4-Hydroxyphenylglycyl-L-arginine (R10880). Catalysed by MbtH protein: RA302_04745.
* N-(5-Phospho-D-ribosyl)anthranilate <=> 1-(2-Carboxyphenylamino)-1-deoxy-D-ribulose 5-phosphate (R03509, EC 5.3.1.24). Catalysed by phosphoribosyl isomerase A: priA.
* 1-(2-Carboxyphenylamino)-1-deoxy-D-ribulose 5-phosphate <=> Indoleglycerol phosphate. 1-(2-Carboxyphenylamino)-1-deoxy-D-ribulose 5-phosphate <=> Indoleglycerol phosphate + CO2 + H2O (R03508, EC 4.1.1.48). Catalysed by indole-3-glycerol phosphate synthase: trpC (RA302_15905).
* Indoleglycerol phosphate <=> L-Tryptophan. L-Serine + Indoleglycerol phosphate <=> L-Tryptophan + D-Glyceraldehyde 3-phosphate + H2O (R02722, EC 4.2.1.20). Catalysed by tryptophan synthase alpha chain: trpA.
* 3-Methyl-2-oxobutanoic acid <=> 2-Dehydropantoate. 5,10-Methylenetetrahydrofolate + 3-Methyl-2-oxobutanoic acid + H2O <=> Tetrahydrofolate + 2-Dehydropantoate (R01226, EC 2.1.2.11). Catalysed by 3-methyl-2-oxobutanoate hydroxymethyltransferase: panB (RA302_17465).
* (R)-Pantoate + beta-Alanine <=> Pantothenate. ATP + (R)-Pantoate + beta-Alanine <=> AMP + Diphosphate + Pantothenate (R02473, EC 6.3.2.1). Catalysed by pantoate--beta-alanine ligase: panC (RA302_03410).
* L-Homoserine <=> O-Phospho-L-homoserine. ATP + L-Homoserine <=> ADP + O-Phospho-L-homoserine (R01771, EC 2.7.1.39). Catalysed by homoserine kinase: thrB (RA302_18960).
* O-Phospho-L-homoserine <=> L-Threonine. O-Phospho-L-homoserine + H2O <=> L-Threonine + Orthophosphate (R01466, EC 4.2.3.1). Catalysed by threonine synthase: thrC (RA302_18965).
* Prephenate <=> Phenylpyruvate. Prephenate <=> Phenylpyruvate + H2O + CO2 (R01373, EC 4.2.1.51). Catalysed by prephenate dehydratase: pheA (RA302_01005).
* L-Arogenate <=> L-Phenylalanine. L-Arogenate <=> L-Phenylalanine + H2O + CO2 (R00691, EC 4.2.1.51). Catalysed by prephenate dehydratase: pheA.
* Ultra-long-chain mono-unsaturated 3-oxo-fatty acyl-[acyl-carrier protein] <=> Ultra-long-chain mono-unsaturated (3R)-3-hydroxyacyl-[acyl-carrier protein]. Ultra-long-chain mono-unsaturated (3R)-3-hydroxyacyl-[acyl-carrier protein] + NADP+ <=> Ultra-long-chain mono-unsaturated 3-oxo-fatty acyl-[acyl-carrier protein] + NADPH + H+ (R13267, EC 1.1.1.-). Catalysed by meromycolic acid 3-oxoacyl-[acyl-carrier protein] reductase: fabG1 (RA302_14560).
* Ultra-long-chain mono-unsaturated (3R)-3-hydroxyacyl-[acyl-carrier protein] <=> Ultra-long-chain mono-unsaturated trans-2-enoyl-[acyl-carrier protein]. Ultra-long-chain mono-unsaturated (3R)-3-hydroxyacyl-[acyl-carrier protein] <=> Ultra-long-chain mono-unsaturated trans-2-enoyl-[acyl-carrier protein] + H2O (R13268, EC 4.2.1.-). Catalysed by meromycolic acid (3R)-3-hydroxyacyl-[acyl-carrier protein] dehydratase HadA: hadA (RA302_08585); meromycolic acid (3R)-3-hydroxyacyl-[acyl-carrier protein] dehydratase HadB: hadB (RA302_08590).
* Ultra-long-chain mono-unsaturated trans-2-enoyl-[acyl-carrier protein] <=> Ultra-long-chain mono-unsaturated acyl-[acyl-carrier protein]. Ultra-long-chain mono-unsaturated acyl-[acyl-carrier protein] + NAD+ <=> Ultra-long-chain mono-unsaturated trans-2-enoyl-[acyl-carrier protein] + NADH + H+ (R13269, EC 1.3.1.118). Catalysed by meromycolic acid enoyl-[acyl-carrier protein] reductase: inhA (RA302_14565).
* Ultra-long-chain di-unsaturated 3-oxo-fatty acyl-[acyl-carrier protein] <=> Ultra-long-chain di-unsaturated (3R)-3-hydroxyacyl-[acyl-carrier protein]. Ultra-long-chain di-unsaturated (3R)-3-hydroxyacyl-[acyl-carrier protein] + NADP+ <=> Ultra-long-chain di-unsaturated 3-oxo-fatty acyl-[acyl-carrier protein] + NADPH + H+ (R13271, EC 1.1.1.-). Catalysed by meromycolic acid 3-oxoacyl-[acyl-carrier protein] reductase: fabG1.
* Ultra-long-chain di-unsaturated (3R)-3-hydroxyacyl-[acyl-carrier protein] <=> Ultra-long-chain di-unsaturated trans-2-enoyl-[acyl-carrier protein]. Ultra-long-chain di-unsaturated (3R)-3-hydroxyacyl-[acyl-carrier protein] <=> Ultra-long-chain di-unsaturated trans-2-enoyl-[acyl-carrier protein] + H2O (R13272, EC 4.2.1.-). Catalysed by meromycolic acid (3R)-3-hydroxyacyl-[acyl-carrier protein] dehydratase HadB: hadB.
* Ultra-long-chain di-unsaturated trans-2-enoyl-[acyl-carrier protein] <=> Ultra-long-chain di-unsaturated acyl-[acyl-carrier protein]. Ultra-long-chain di-unsaturated acyl-[acyl-carrier protein] + NAD+ <=> Ultra-long-chain di-unsaturated trans-2-enoyl-[acyl-carrier protein] + NADH + H+ (R13273, EC 1.3.1.118). Catalysed by meromycolic acid enoyl-[acyl-carrier protein] reductase: inhA.
